ecModel (SysBioChalmers/EnzymeConstrained_humanModels): Androgen metabolism
Organism: Homo sapiens
33 reactions and 21 genes.
The model file names no subsystems; reactions are grouped by the subsystem or pathway that their identifiers have in BiGG, VMH, KEGG or MetaCyc, so a group may be only a fragment of its pathway.

1. (No1)
   H+ [endoplasmic reticulum] + NADPH [endoplasmic reticulum] + O2 [endoplasmic reticulum] + pregnenolone [endoplasmic reticulum] + 0.000326797 prot_P05093 [extracellular] → 17alpha-hydroxypregnenolone [endoplasmic reticulum] + H2O [endoplasmic reticulum] + NADP+ [endoplasmic reticulum]
   Genes: CYP17A1

2. (arm)
   17alpha-hydroxypregnenolone + H+ + NADPH + O2 → pmet_HMR_1960  (endoplasmic reticulum)
   Genes: CYP17A1 or BCO2

3. (arm)
   dehydroepiandrosterone + NAD+ → pmet_HMR_1968  (endoplasmic reticulum)
   Genes: HSD3B1 or HSD3B2

4. (arm)
   5-androstene-3,17-dione + H+ + NAD+ → pmet_HMR_1970  (cytosol)
   Genes: HSD3B1 or HSD3B2

5. (arm)
   5-androstene-3,17-dione + H+ + NAD+ → pmet_HMR_1971  (endoplasmic reticulum)
   Genes: HSD3B1 or HSD3B2

6. (arm)
   4-androstene-3,17-dione + H+ + NADPH → pmet_HMR_1973  (cytosol)
   Genes: HSD17B6 or HSD17B2 or HSD17B1 or HSD17B3 or HSD17B7 or HSD17B12 or AKR1C3 or HSD17B11 or HSD17B8

7. (arm)
   4-androstene-3,17-dione + H+ + NADPH → pmet_HMR_1974  (endoplasmic reticulum)
   Genes: HSD17B6 or HSD17B2 or HSD17B1 or HSD17B3 or HSD17B7 or HSD17B12 or AKR1C3 or HSD17B11 or HSD17B8

8. (arm)
   H+ + NADPH + testosterone → pmet_HMR_1976  (cytosol)
   Genes: SRD5A3 or SRD5A1

9. (arm)
   H+ + NADPH + testosterone → pmet_HMR_1977  (endoplasmic reticulum)
   Genes: SRD5A3 or SRD5A1

10. (arm)
   pregn-5-ene-3,20-dione-17-ol → pmet_HMR_1983  (cytosol)
   Genes: HSD3B1 or HSD3B2

11. (arm)
   4-androstene-3,17-dione + H+ + NADPH → pmet_HMR_2015  (endoplasmic reticulum)
   Genes: SRD5A3 or SRD5A1

12. (arm)
   5alpha-androstane-3,17-dione + H+ + NADH → pmet_HMR_2016  (cytosol)
   Genes: AKR1C2 or AKR1C1 or AKR1C3 or AKR1C4

13. (arm)
   5alpha-androstane-3,17-dione + H+ + NADH → pmet_HMR_2017  (endoplasmic reticulum)
   Genes: AKR1C2 or AKR1C1 or AKR1C3 or AKR1C4

14. (arm)
   5alpha-androstane-3,17-dione + H+ + NADPH → pmet_HMR_2018  (cytosol)
   Genes: AKR1C2 or AKR1C1 or AKR1C3 or AKR1C4

15. (arm)
   5alpha-androstane-3,17-dione + H+ + NADPH → pmet_HMR_2019  (endoplasmic reticulum)
   Genes: AKR1C2 or AKR1C1 or AKR1C3 or AKR1C4

16. (reversible) (arm)
   acetate + dehydroepiandrosterone + H2O + NADP+ → pmet_HMR_1960_REV  (endoplasmic reticulum)
   Genes: CYP17A1 or BCO2

17. (reversible) (arm)
   5alpha-androstane-3,17-dione + NADP+ → pmet_HMR_2015_REV  (endoplasmic reticulum)
   Genes: SRD5A3 or SRD5A1

18. (No1)
   H+ [cytosol] + NADPH [cytosol] + O2 [cytosol] + pregnenolone [cytosol] + 0.000326797 prot_P05093 [extracellular] → 17alpha-hydroxypregnenolone [cytosol] + H2O [cytosol] + NADP+ [cytosol]
   Genes: CYP17A1

19. (No1)
   17alpha-hydroxypregnenolone [cytosol] + 2 H+ [cytosol] + 2 NADPH [cytosol] + O2 [cytosol] + 2.17014e-06 prot_P05093 [extracellular] → acetaldehyde [cytosol] + dehydroepiandrosterone [cytosol] + 2 H2O [cytosol] + 2 NADP+ [cytosol]
   Genes: CYP17A1

20. (arm)
   dehydroepiandrosterone + NAD+ → pmet_HMR_1967  (cytosol)
   Genes: HSD3B1 or HSD3B2

21. (No1)
   dehydroepiandrosterone [cytosol] + PAPS [cytosol] + 0.000534188 prot_P49888 [extracellular] → dehydroepiandrosterone sulfate [cytosol] + PAP [cytosol]
   Genes: SULT1E1

22. (arm)
   17alpha-hydroxypregnenolone + H+ + NADPH + O2 → pmet_HMR_1959  (cytosol)
   Genes: CYP17A1 or BCO2

23. (No1)
   17alpha-hydroxypregnenolone [cytosol] + PAPS [cytosol] + 0.0213675 prot_O00204 [extracellular] → 17alpha-hydroxypregnenolone sulfate [cytosol] + PAP [cytosol]
   Genes: SULT2B1

24. (No1)
   17alpha-hydroxypregnenolone sulfate [cytosol] + H2O [cytosol] + 4.28669e-05 prot_P08842 [extracellular] → 17alpha-hydroxypregnenolone [cytosol] + sulfate [cytosol]
   Genes: STS

25. (arm)
   17alpha-hydroxypregnenolone + NAD+ → pmet_HMR_1982  (cytosol)
   Genes: HSD3B1 or HSD3B2

26. (No1)
   5-alpha-dihydrotestosterone [cytosol] + sulfate [cytosol] + 4.28669e-05 prot_P08842 [extracellular] → 5alpha-dihydrotestosterone-sulfate [cytosol] + H2O [cytosol]
   Genes: STS

27. (reversible) (No1)
   5alpha-dihydrotestosterone-sulfate [cytosol] + H2O [cytosol] + 4.28669e-05 prot_P08842 [extracellular] → 5-alpha-dihydrotestosterone [cytosol] + sulfate [cytosol]
   Genes: STS

28. (No1)
   5-alpha-dihydrotestosterone [cytosol] + H+ [cytosol] + NADPH [cytosol] + 0.0036075 prot_P17516 [extracellular] → 5alpha-androstane-3alpha,17beta-diol [cytosol] + NADP+ [cytosol]
   Genes: AKR1C4

29. (reversible) (No1)
   5alpha-androstane-3alpha,17beta-diol [cytosol] + NADP+ [cytosol] + 1.10668e-06 prot_P17516 [extracellular] → 5-alpha-dihydrotestosterone [cytosol] + H+ [cytosol] + NADPH [cytosol]
   Genes: AKR1C4

30. (reversible) (No1)
   androsterone [cytosol] + sulfate [cytosol] + 4.28669e-05 prot_P08842 [extracellular] → androsterone sulfate [cytosol] + H2O [cytosol]
   Genes: STS

31. (No1)
   androsterone sulfate [cytosol] + H2O [cytosol] + 4.28669e-05 prot_P08842 [extracellular] → androsterone [cytosol] + sulfate [cytosol]
   Genes: STS

32. (No1)
   PAPS [cytosol] + pregnenolone [cytosol] + 0.0213675 prot_O00204 [extracellular] → PAP [cytosol] + pregnenolone sulfate [cytosol]
   Genes: SULT2B1

33. (No1)
   H2O [cytosol] + pregnenolone sulfate [cytosol] + 4.28669e-05 prot_P08842 [extracellular] → pregnenolone [cytosol] + sulfate [cytosol]
   Genes: STS